Glioma - Canis lupus dingo (dingo)
KEGG pathway clud05214
Organism: Canis lupus dingo (dingo) (Eukaryotes > Animals > Mammals > Carnivora)
The steps and any description are KEGG's general ones. This genome's genes are matched to them by orthology.
Class: Human Diseases > Cancer: specific types

[Interactions and regulation (reference wiring, genes placed by orthology)]
  EGF activates 112661500 [EGFR].
  112661500 [EGFR] activates PLCG1/PLCG2 and SHC1 group (SHC1, SHC2, SHC3, SHC4) by phosphorylation.
  112661500 [EGFR] activates PIK3CD group (PIK3CD, PIK3CB, PIK3CA, PIK3R3, PIK3R1, PIK3R2).
  PLCG1/PLCG2 activates D-myo-Inositol 1,4,5-trisphosphate and Diacylglycerol.
  Diacylglycerol activates PRKCA/PRKCB/PRKCG.
  PRKCA/PRKCB/PRKCG indirectly activates HRAS/KRAS/NRAS.
  HRAS/KRAS/NRAS activates BRAF/RAF1/ARAF and PIK3CD group.
  PIK3CD group activates Phosphatidylinositol-3,4,5-trisphosphate.
  Phosphatidylinositol-3,4,5-trisphosphate activates AKT2/AKT3/AKT1.
  AKT2/AKT3/AKT1 activates MTOR by phosphorylation.
  BRAF/RAF1/ARAF activates MAP2K1/MAP2K2 by phosphorylation.
  MAP2K1/MAP2K2 activates MAPK3/MAPK1/112669083 [ERK] by phosphorylation.
  SHC1 group activates GRB2.
  GRB2 activates SOS2/SOS1.
  SOS2/SOS1 activates HRAS/KRAS/NRAS.
  TGFA activates 112661500 [EGFR].
  PDGFA/PDGFB activates PDGFRA/PDGFRB.
  PDGFRA/PDGFRB activates PLCG1/PLCG2 and SHC1 group by phosphorylation.
  PDGFRA/PDGFRB activates PIK3CD group.
  IGF1 activates IGF1R.
  IGF1R activates PLCG1/PLCG2 and SHC1 group by phosphorylation.
  IGF1R activates PIK3CD group.
  Calcium cation activates CALM3 group (CALM3, CALML6, CALM1, CALML5, CALM2, CALML4, 112655674 [CALM], 112658063 [CALM], 112659017 [CALM]) and PRKCA/PRKCB/PRKCG.
  CALM3 group activates CAMK1G group (CAMK1G, CAMK1D, CAMK1, CAMK2B, CAMK2A, CAMK2G, CAMK2D, CAMK4).
  CAMK1G group indirectly activates HRAS/KRAS/NRAS.
  MDM2 inhibits TP53.
  TP53 induces expression of CDKN1A.
  CDKN1A inhibits the complex of CCND1 + CDK4/CDK6/112654545 [CDK4].
  The complex of CCND1 + CDK4/CDK6/112654545 [CDK4] phosphorylates RB1.
  RB1 dissociates from E2F1/E2F2/E2F3.
  PTEN has lost its interaction with Phosphatidylinositol-3,4,5-trisphosphate.
  D-myo-Inositol 1,4,5-trisphosphate activates PLCG1/PLCG2.
  TP53 has lost its interaction with CDKN1A, GADD45A/GADD45G/GADD45B, BAX, BAK1, DDB2 and POLK.
  The complex of CCND1 + CDK4/CDK6/112654545 [CDK4] phosphorylates RB1.

[Genes]
  PIK3CD (112646871): phosphatidylinositol 4,5-bisphosphate 3-kinase catalytic subunit delta isoform isoform X5 [K00922; EC 2.7.1.153]
  PIK3CB (112661215): phosphatidylinositol 4,5-bisphosphate 3-kinase catalytic subunit beta isoform [K00922; EC 2.7.1.153]
  PIK3CA (112662621): phosphatidylinositol 4,5-bisphosphate 3-kinase catalytic subunit alpha isoform [K00922; EC 2.7.1.153]
  PTEN (112656209): phosphatidylinositol 3,4,5-trisphosphate 3-phosphatase and dual-specificity protein phosphatase PTEN isoform X3 [K01110; EC 3.1.3.16, 3.1.3.48, 3.1.3.67]
  PLCG1 (112673956): 1-phosphatidylinositol 4,5-bisphosphate phosphodiesterase gamma-1 isoform X3 [K01116; EC 3.1.4.11]
  112654545: LOW QUALITY PROTEIN: cyclin-dependent kinase 4-like [K02089; EC 2.7.11.22]
  CDK4 (112677962): cyclin-dependent kinase 4 [K02089; EC 2.7.11.22]
  CDK6 (112674930): cyclin-dependent kinase 6 isoform X1 [K02091; EC 2.7.11.22]
  BAX (112645177): apoptosis regulator BAX [K02159]
  CALM3 (112645263): calmodulin-3 isoform X1 [K02183]
  CALML6 (112646988): calmodulin-like protein 6 isoform X1 [K02183]
  112655674: calmodulin-1-like [K02183]
  CALM1 (112656898): calmodulin-1 [K02183]
  112658063: calmodulin-1-like [K02183]
  112659017: calmodulin-like protein 3 [K02183]
  CALML5 (112659069): calmodulin-like protein 5 [K02183]
  CALM2 (112671784): calmodulin-2 isoform X3 [K02183]
  CALML4 (112675698): calmodulin-like protein 4 isoform X1 [K02183]
  PIK3R3 (112642563): phosphatidylinositol 3-kinase regulatory subunit gamma isoform X1 [K02649]
  PIK3R1 (112660199): phosphatidylinositol 3-kinase regulatory subunit alpha isoform X1 [K02649]
  PIK3R2 (112666735): phosphatidylinositol 3-kinase regulatory subunit beta [K02649]
  PRKCA (112652873): protein kinase C alpha type isoform X1 [K02677; EC 2.7.11.13]
  HRAS (112663536): GTPase HRas isoform X1 [K02833]
  SOS2 (112657995): son of sevenless homolog 2 isoform X1 [K03099]
  SOS1 (112664493): son of sevenless homolog 1 isoform X1 [K03099]
  POLK (112653354): DNA polymerase kappa isoform X1 [K03511; EC 2.7.7.7]
  EGF (112671646): pro-epidermal growth factor isoform X1 [K04357]
  PDGFA (112640154): platelet-derived growth factor subunit A isoform X4 [K04359]
  112661500: epidermal growth factor receptor isoform X1 [K04361; EC 2.7.10.1]
  PDGFRA (112652233): platelet-derived growth factor receptor alpha isoform X1 [K04363; EC 2.7.10.1]
  GRB2 (112672798): growth factor receptor-bound protein 2 [K04364]
  BRAF (112650991): serine/threonine-protein kinase B-raf isoform X5 [K04365; EC 2.7.11.1]
  RAF1 (112661394): RAF proto-oncogene serine/threonine-protein kinase isoform X1 [K04366; EC 2.7.11.1]
  MAP2K1 (112675721): dual specificity mitogen-activated protein kinase kinase 1 [K04368; EC 2.7.12.2]
  MAP2K2 (112666294): dual specificity mitogen-activated protein kinase kinase 2 isoform X1 [K04369; EC 2.7.12.2]
  MAPK3 (112640050): mitogen-activated protein kinase 3 isoform X1 [K04371; EC 2.7.11.24]
  112669083: mitogen-activated protein kinase 3-like [K04371; EC 2.7.11.24]
  MAPK1 (112677029): mitogen-activated protein kinase 1 [K04371; EC 2.7.11.24]
  GADD45A (112641088): growth arrest and DNA damage-inducible protein GADD45 alpha [K04402]
  GADD45G (112644859): growth arrest and DNA damage-inducible protein GADD45 gamma [K04402]
  GADD45B (112666236): growth arrest and DNA damage-inducible protein GADD45 beta [K04402]
  TP53 (112647438): cellular tumor antigen p53 [K04451]
  AKT2 (112645463): RAC-beta serine/threonine-protein kinase isoform X1 [K04456; EC 2.7.11.1]
  AKT3 (112648737): RAC-gamma serine/threonine-protein kinase isoform X1 [K04456; EC 2.7.11.1]
  AKT1 (112658031): RAC-alpha serine/threonine-protein kinase [K04456; EC 2.7.11.1]
  CCND1 (112663184): G1/S-specific cyclin-D1 [K04503]
  CAMK2B (112650738): calcium/calmodulin-dependent protein kinase type II subunit beta isoform X2 [K04515; EC 2.7.11.17]
  CAMK2A (112651229): calcium/calmodulin-dependent protein kinase type II subunit alpha isoform X1 [K04515; EC 2.7.11.17]
  CAMK2G (112651948): calcium/calmodulin-dependent protein kinase type II subunit gamma isoform X1 [K04515; EC 2.7.11.17]
  CAMK2D (112671686): calcium/calmodulin-dependent protein kinase type II subunit delta isoform X1 [K04515; EC 2.7.11.17]
  IGF1R (112653816): insulin-like growth factor 1 receptor isoform X1 [K05087; EC 2.7.10.1]
  PDGFRB (112651939): platelet-derived growth factor receptor beta isoform X1 [K05089; EC 2.7.10.1]
  IGF1 (112654388): insulin-like growth factor I isoform X2 [K05459]
  PLCG2 (112646723): 1-phosphatidylinositol 4,5-bisphosphate phosphodiesterase gamma-2 [K05859; EC 3.1.4.11]
  CAMK4 (112653311): calcium/calmodulin-dependent protein kinase type IV isoform X2 [K05869; EC 2.7.11.17]
  SHC1 (112648956): SHC-transforming protein 1 isoform X1 [K06279]
  RB1 (112678896): retinoblastoma-associated protein isoform X2 [K06618]
  E2F3 (112657478): transcription factor E2F3 isoform X3 [K06620]
  CDKN1A (112641497): cyclin-dependent kinase inhibitor 1 [K06625]
  MDM2 (112677878): E3 ubiquitin-protein ligase Mdm2 isoform X1 [K06643; EC 2.3.2.27]
  MTOR (112678102): serine/threonine-protein kinase mTOR [K07203; EC 2.7.11.1]
  KRAS (112665533): GTPase KRas isoform X1 [K07827]
  NRAS (112664166): GTPase NRas [K07828]
  TGFA (112674472): protransforming growth factor alpha [K08774]
  CAMK1G (112648342): calcium/calmodulin-dependent protein kinase type 1G [K08794; EC 2.7.11.17]
  CAMK1D (112659087): calcium/calmodulin-dependent protein kinase type 1D isoform X1 [K08794; EC 2.7.11.17]
  CAMK1 (112662159): calcium/calmodulin-dependent protein kinase type 1 isoform X1 [K08794; EC 2.7.11.17]
  ARAF (112673245): serine/threonine-protein kinase A-Raf [K08845; EC 2.7.11.1]
  E2F2 (112660192): transcription factor E2F2 [K09389]
  DDB2 (112663311): DNA damage-binding protein 2 isoform X2 [K10140]
  BAK1 (112641425): bcl-2 homologous antagonist/killer isoform X1 [K14021]
  PDGFB (112667672): platelet-derived growth factor subunit B isoform X1 [K17386]
  SHC2 (112666141): SHC-transforming protein 2 isoform X3 [K17447]
  SHC3 (112644865): SHC-transforming protein 3 [K17448]
  SHC4 (112675960): SHC-transforming protein 4 isoform X1 [K17449]
  E2F1 (112673817): transcription factor E2F1 isoform X2 [K17454]
  PRKCB (112640230): protein kinase C beta type isoform X1 [K19662; EC 2.7.11.13]
  PRKCG (112645036): protein kinase C gamma type [K19663; EC 2.7.11.13]
